Exchange and demand reactions in Lactobacillus oligofermentans DSM 15707 LMG 22743
Subsystem of EMBL GEMs Lactobacillus oligofermentans DSM 15707 LMG 22743, a genome-scale metabolic model of Lactobacillus oligofermentans DSM 15707 LMG 22743. It holds 132 reactions.

Boundary reactions, extracellular space, both ways: (R)-Propane-1,2-diol; (S)-Propane-1,2-diol; H2O; Meso-2,6-Diaminoheptanedioate; 2-Dehydro-D-gluconate; H+; 2 Hydroxymethyl phenol; 2-Phosphoglycolate; L-Leucine; 3'-AMP; 4-Aminobenzoate; Chloride; L-alanine-D-glutamate-meso-2,6-diaminoheptanedioate-D-alanine; Dextrin; L-Arabinose; L Arabinitol; Acetoacetate; Acetaldehyde; Acetate; Choline; Phosphate; Riboflavin; Adenosine; Ammonium; 2-Oxoglutarate; L-Malate; D-Alanyl-D-alanine; D-Alanine; L-Glutamine; Glycine; L-Serine; L-Arginine; N-Acetyl-D-glucosamine(anhydrous)N-Acetylmuramic acid; D Arabinose; Fe3+; Arbutin; L-Lysine; Ornithine; L-Ascorbate; L-Aspartate; L-Phenylalanine; Potassium; L-Proline; Cellobiose; Butanol; Benzoate; Calcium; Cellulose (n=6 repeating units); Choline sulfate; Chorismate; Magnesium; Mn2+; Co2+; Zinc; Succinate; CO2; Coenzyme A; L-Carnitine; Cytosine; Cu2+; O2; L-Glutamate; Cytidine; Diacetyl; Deoxyadenosine; Decanoate (n-C10:0); Deoxycytidine; Deoxyribose; D-Serine; Deoxyuridine; D-Galacturonate; Fe2+; Folate; D-Gluconate; D Gluconate; D-Glucuronate; D-Glyceraldehyde; Glycine betaine; Glycolate; Glycerol; Guanine; Hydrogen sulfide; 3-hydroxycinnamic acid; L-Histidine; Hydroquinone; Hypoxanthine; Hexanoate (n-C6:0); Alpha L Arabinan; Lactose; Maltoheptaose; Two linked disacharide pentapeptide murein units (uncrosslinked, middle of chain); Two disacharide linked murein units, pentapeptide crosslinked tetrapeptide (A2pm->D-ala) (middle of chain); Two disacharide linked murein units, pentapeptide corsslinked tripeptide (A2pm->A2pm) (middle of chain); Three linked disacharide pentapeptide murein units (uncrosslinked, middle of chain); Three disacharide linked murein units (pentapeptide crosslinked tetrapeptide (A2pm->D-ala) tetrapeptide corsslinked tetrapeptide (A2pm->D-ala)) (middle of chain); Melibiose; L-Methionine; L Methionine S oxide; L methionine R oxide; Undecaprenyl-diphospho-N-acetylmuramoyl-(N-acetylglucosamine)-L-ala-D-glu-meso-2,6-diaminopimeloyl-D-ala-D-ala; Undecaprenyl diphosphate; Methanesulfonate; NMN; Uridine; Undecaprenyl diphosphate galactose-rhamnose-mannose-abequose-acetyl; (R)-Pantothenate; Putrescine; Urate; L-Tryptophan; L-Tyrosine; L-Valine; Raffinose; Spermidine; Urea; D-Ribose; Salmochelin-S4-Fe-III; Salmochelin-S4; Salicin; D-Sorbitol; Shikimate; L Sorbose; Sulfur; Thiamin; Thymidine; Undecaprenyl phosphate; Uracil; Xanthine; D-Xylose; L-Xylulose.
Boundary reactions, cytosol, leaves the system: 5'-deoxyribose; Lipoate (protein bound); (2R,4S)-2-methyl-2,3,3,4-tetrahydroxytetrahydrofuran.